Pathway: RNA polymerase - Lactiplantibacillus plantarum subsp. plantarum P-8
KEGG pathway lpr03020
Organism: Lactiplantibacillus plantarum subsp. plantarum P-8 (Prokaryotes > Bacteria > Bacilli > Lactiplantibacillus)
The steps and any description are KEGG's general ones. This genome's genes are matched to them by orthology.
Class: Genetic Information Processing > Transcription

## Genes
- LBP_cg0804: DNA-directed RNA polymerase subunit beta [K03043; EC 2.7.7.6]
- LBP_cg0805: DNA-directed RNA polymerase subunit beta' [K03046; EC 2.7.7.6]
- LBP_cg0836: DNA-directed RNA polymerase subunit alpha [K03040; EC 2.7.7.6]
- LBP_cg1229: DNA-directed RNA polymerase subunit omega [K03060; EC 2.7.7.6]
- LBP_cg0393: DNA-directed RNA polymerase subunit delta [K03048]
